Pantothenate and CoA biosynthesis in [Clostridium] sp. CAG:568 (metagenomic species pangenome msp_1111)
Subsystem of Gut microbiome atlas model msp_1111, a genome-scale metabolic model of [Clostridium] sp. CAG:568 (metagenomic species pangenome msp_1111). It holds 9 reactions.
The model file names no subsystems; reactions are grouped by the subsystem or pathway that their identifiers have in BiGG, VMH, KEGG or MetaCyc, so a group may be only a fragment of its pathway.

reaction | equation | compartment | EC | gene rule | PMID
rxn00003: 2-Acetolactate pyruvate-lyase (carboxylating) | 2 Pyruvate + H+ -> CO2 + ALCTT | cytosol | 2.2.1.6, 4.1.3.18 | - | -
rxn00898: 2,3-Dihydroxy-3-methylbutanoate hydro-lyase | 2,3-Dihydroxy-isovalerate -> H2O + 3-Methyl-2-oxobutanoate | cytosol | 4.2.1.9 | - | -
rxn02128: ATP:pantothenate 4'-phosphotransferase | ATP + Pantetheine -> ADP + Phosphopantetheine | cytosol | 2.7.1.33, 2.7.1.34 | - | -
rxn02175: ATP:pantetheine-4'-phosphate adenylyltransferase | ATP + Phosphopantetheine <-> PPi + Dephospho-CoA | cytosol | 2.7.7.3 | - | -
rxn00100: ATP:dephospho-CoA 3'-phosphotransferase | ATP + Dephospho-CoA -> ADP + CoA | cytosol | 2.7.1.24 | - | -
rxn03047: ATP:pantothenate 4'-phosphotransferase | ATP + N-Pantothenoylcysteine <-> ADP + (R)-4'-Phosphopantothenoyl-L-cysteine | cytosol | 2.7.1.33 | - | -
rxn02341: N-[(R)-4'-Phosphopantothenoyl]-L-cysteine carboxy-lyase | H+ + (R)-4'-Phosphopantothenoyl-L-cysteine -> CO2 + Phosphopantetheine | cytosol | 4.1.1.36 | - | -
rxn06023: CoA:apo-[acyl-carrier-protein] pantetheinephosphotransferase | CoA + apo-ACP -> Adenosine 3-5-bisphosphate + ACP | cytosol | 2.7.8.7 | - | -
rxn12510: ATP:pantothenate 4'-phosphotransferase | ATP + PAN -> ADP + 4-phosphopantothenate | cytosol | 2.7.1.33 | - | -